One subsystem of C_symbiosum (DriesClose/Validation-PaRMMoSaHN), a genome-scale metabolic model of an organism or community that the file does not name: 3 reactions and 5 genes.

1. 2-dehydro-3-deoxy-D-galactonate-6-phosphate D-glyceraldehyde-3-phosphate-lyase (pyruvate-forming), EC 4.1.2.55, 4.1.2.14
   2-Dehydro-3-deoxy-D-galactonate 6-phosphate ⇌ Pyruvate + Glyceraldehyde3-phosphate  (cytosol)
   Genes: NOEMGP_12775

2. 2-dehydro-3-deoxy-D-gluconate-6-phosphate D-glyceraldehyde-3-phosphate-lyase, EC 4.1.2.55, 4.1.2.14
   2-Keto-3-deoxy-6-phosphogluconate ⇌ Pyruvate + Glyceraldehyde3-phosphate  (cytosol)
   Genes: NOEMGP_12775

3. D-4-Hydroxy-2-oxoglutarate glyoxylate-lyase, EC 4.1.1.112, 4.1.1.3, 7.2.4.2
   (2R)-2-hydroxy-4-oxopentanedioate ⇌ Pyruvate + Glyoxalate  (cytosol)
   Genes: NOEMGP_03750 and (NOEMGP_03755 or NOEMGP_09870 or NOEMGP_18310)

Subsystem: D-galacturonate degradation I